AGORA2 Coprococcus nov ERR1203948: Glyoxylate and dicarboxylate metabolism
Organism: Coprococcus nov ERR1203948
6 reactions and 9 genes.

1. Glyoxylate Oxidase
   glyoxylate + H2O + NAD+ → 2 H+ + NADH + oxalate(2-)  (cytosol)
   Genes: ERR1203948.contigs.RAST.CDS.1932

2. lacaldehyde reductase (S-propane-1,2-diol forming), EC 1.1.1.77
   H+ + (S)-lactaldehyde + NADH ⇌ (S)-propane-1,2-diol + NAD+  (cytosol)
   Genes: ERR1203948.contigs.RAST.CDS.3057

3. Phosphoglycolate Phosphatase, EC 3.1.3.18
   2-phosphonatoglycolate(3-) + H2O → glycolate + phosphate  (cytosol)
   Genes: ERR1203948.contigs.RAST.CDS.754 or ERR1203948.contigs.RAST.CDS.2542

4. L(+)-tartrate dehydratase, EC 4.2.1.32
   L-tartrate → H2O + Oxaloacetate  (cytosol)
   Genes: (ERR1203948.contigs.RAST.CDS.951 or ERR1203948.contigs.RAST.CDS.1527) or (ERR1203948.contigs.RAST.CDS.953 or ERR1203948.contigs.RAST.CDS.1528)

5. tartronate semialdehyde reductase irreversible
   2-Hydroxy-3-oxopropanoate + H+ + NADH → D-glycerate + NAD+  (cytosol)
   Genes: ERR1203948.contigs.RAST.CDS.1010

6. tartronate semialdehyde reductase, NADP, EC 1.1.1.60
   2-Hydroxy-3-oxopropanoate + H+ + NADPH ⇌ D-glycerate + NADP+  (cytosol)
   Genes: ERR1203948.contigs.RAST.CDS.1010